Biosynthesis of amino acids - Methanothermobacter sp. THM-2
KEGG pathway metj01230
Organism: Methanothermobacter sp. THM-2 (Prokaryotes > Archaea > Methanobacteriota > Methanothermobacter)
Derived from the reference map by orthology, which does not show that the pathway is active here.
Only part of this genome's gene assignments is listed here.
Class: Pathway map

This map presents a modular architecture of the biosynthesis pathways of twenty amino acids, which may be viewed as consisting of the core part and its extensions. The core part is the KEGG module for conversion of three-carbon compounds from glyceraldehyde-3P to pyruvate, together with the pathways around serine and glycine. This KEGG module is the most conserved one in the KEGG MODULE database and is found in almost all the completely sequenced genomes. The extensions are the pathways containing the reaction modules RM001, RM033, RM032, and RM002 for biosynthesis of branched-chain amino acids (left) and basic amino acids (bottom), and the pathways for biosynthesis of histidine and aromatic amino acids (top right). It is interesting to note that the so-called essential amino acids that cannot be synthesized in human and other organisms generally appear in these extensions. Furthermore, the bottom extension of basic amino acids appears to be most divergent containing multiple pathways for lysine biosynthesis and multiple gene sets for arginine biosynthesis.

Valine/isoleucine biosynthesis, pyruvate => valine / 2-oxobutanoate => isoleucine (module M00019, complete in this genome)
1) Pyruvate => (S)-2-Acetolactate. (S)-2-Acetolactate + CO2 <=> 2 Pyruvate (R00226, EC 2.2.1.6). Catalysed by acetolactate synthase I/II/III large subunit: FZP68_01805, FZP68_05650; acetolactate synthase I/III small subunit: ilvN (FZP68_01810).
2) (S)-2-Acetolactate <=> 3-Hydroxy-3-methyl-2-oxobutanoic acid (R05071, EC 1.1.1.86). Catalysed by ketol-acid reductoisomerase: ilvC (FZP68_01815).
3) 3-Hydroxy-3-methyl-2-oxobutanoic acid => (R)-2,3-Dihydroxy-3-methylbutanoate. (R)-2,3-Dihydroxy-3-methylbutanoate + NADP+ <=> 3-Hydroxy-3-methyl-2-oxobutanoic acid + NADPH + H+ (R04440, EC 1.1.1.86). Catalysed by ketol-acid reductoisomerase: ilvC.
Alternative to steps 2-3: (S)-2-Acetolactate => (R)-2,3-Dihydroxy-3-methylbutanoate. (R)-2,3-Dihydroxy-3-methylbutanoate + NADP+ <=> (S)-2-Acetolactate + NADPH + H+ (R04439, EC 1.1.1.86). Catalysed by ketol-acid reductoisomerase: ilvC.
4) (R)-2,3-Dihydroxy-3-methylbutanoate => 3-Methyl-2-oxobutanoic acid. (R)-2,3-Dihydroxy-3-methylbutanoate <=> 3-Methyl-2-oxobutanoic acid + H2O (R04441, EC 4.2.1.9). Catalysed by dihydroxy-acid dehydratase: ilvD (FZP68_01780).
5) 3-Methyl-2-oxobutanoic acid <=> L-Valine. L-Valine + 2-Oxoglutarate <=> 3-Methyl-2-oxobutanoic acid + L-Glutamate (R01214, EC 2.6.1.42). Catalysed by branched-chain amino acid aminotransferase: ilvE (FZP68_01875).
6) New starting compound: 2-Oxobutanoate => (S)-2-Aceto-2-hydroxybutanoate. Pyruvate + 2-Oxobutanoate <=> (S)-2-Aceto-2-hydroxybutanoate + CO2 (R08648, EC 2.2.1.6). Catalysed by acetolactate synthase I/II/III large subunit: FZP68_01805, FZP68_05650; acetolactate synthase I/III small subunit: ilvN.
7) (S)-2-Aceto-2-hydroxybutanoate <=> (R)-3-Hydroxy-3-methyl-2-oxopentanoate (R05069, EC 1.1.1.86). Catalysed by ketol-acid reductoisomerase: ilvC.
8) (R)-3-Hydroxy-3-methyl-2-oxopentanoate => (R)-2,3-Dihydroxy-3-methylpentanoate. (R)-2,3-Dihydroxy-3-methylpentanoate + NADP+ <=> (R)-3-Hydroxy-3-methyl-2-oxopentanoate + NADPH + H+ (R05068, EC 1.1.1.86). Catalysed by ketol-acid reductoisomerase: ilvC.
9) (R)-2,3-Dihydroxy-3-methylpentanoate => (S)-3-Methyl-2-oxopentanoic acid. (R)-2,3-Dihydroxy-3-methylpentanoate <=> (S)-3-Methyl-2-oxopentanoic acid + H2O (R05070, EC 4.2.1.9). Catalysed by dihydroxy-acid dehydratase: ilvD.
10) (S)-3-Methyl-2-oxopentanoic acid <=> L-Isoleucine. L-Isoleucine + 2-Oxoglutarate <=> (S)-3-Methyl-2-oxopentanoic acid + L-Glutamate (R02199, EC 2.6.1.42). Catalysed by branched-chain amino acid aminotransferase: ilvE.

Lysine biosynthesis, DAP aminotransferase pathway, aspartate => lysine (module M00527, complete in this genome)
1) L-Aspartate => 4-Phospho-L-aspartate. ATP + L-Aspartate <=> ADP + 4-Phospho-L-aspartate (R00480, EC 2.7.2.4). Catalysed by aspartate kinase: FZP68_00615.
2) 4-Phospho-L-aspartate => L-Aspartate 4-semialdehyde. L-Aspartate 4-semialdehyde + Orthophosphate + NADP+ <=> 4-Phospho-L-aspartate + NADPH + H+ (R02291, EC 1.2.1.11). Catalysed by aspartate-semialdehyde dehydrogenase: asd (FZP68_00630).
3) L-Aspartate 4-semialdehyde => (2S,4S)-4-Hydroxy-2,3,4,5-tetrahydrodipicolinate. L-Aspartate 4-semialdehyde + Pyruvate <=> (2S,4S)-4-Hydroxy-2,3,4,5-tetrahydrodipicolinate + H2O (R10147, EC 4.3.3.7). Catalysed by 4-hydroxy-tetrahydrodipicolinate synthase: FZP68_00620.
4) (2S,4S)-4-Hydroxy-2,3,4,5-tetrahydrodipicolinate => 2,3,4,5-Tetrahydrodipicolinate. 2,3,4,5-Tetrahydrodipicolinate + NAD+ + H2O <=> (2S,4S)-4-Hydroxy-2,3,4,5-tetrahydrodipicolinate + NADH + H+ (R04198, EC 1.17.1.8). Catalysed by 4-hydroxy-tetrahydrodipicolinate reductase: dapB (FZP68_00625). Alternatively: 2,3,4,5-Tetrahydrodipicolinate + NADP+ + H2O <=> (2S,4S)-4-Hydroxy-2,3,4,5-tetrahydrodipicolinate + NADPH + H+ (R04199, EC 1.17.1.8). Catalysed by 4-hydroxy-tetrahydrodipicolinate reductase: dapB.
5) 2,3,4,5-Tetrahydrodipicolinate => LL-2,6-Diaminoheptanedioate. LL-2,6-Diaminoheptanedioate + 2-Oxoglutarate <=> 2,3,4,5-Tetrahydrodipicolinate + L-Glutamate + H2O (R07613, EC 2.6.1.83). Catalysed by LL-diaminopimelate aminotransferase: FZP68_07425.
6) LL-2,6-Diaminoheptanedioate <=> meso-2,6-Diaminoheptanedioate (R02735, EC 5.1.1.7). Catalysed by diaminopimelate epimerase: FZP68_02350.
7) meso-2,6-Diaminoheptanedioate => L-Lysine. meso-2,6-Diaminoheptanedioate <=> L-Lysine + CO2 (R00451, EC 4.1.1.20). Catalysed by diaminopimelate decarboxylase: lysA (FZP68_02345).

Ornithine biosynthesis, glutamate => ornithine (module M00028, complete in this genome)
1) L-Glutamate => N-Acetyl-L-glutamate. Acetyl-CoA + L-Glutamate <=> CoA + N-Acetyl-L-glutamate (R00259, EC 2.3.1.1). Catalysed by glutamate N-acetyltransferase / amino-acid N-acetyltransferase: argJ (FZP68_07875).
2) N-Acetyl-L-glutamate => N-Acetyl-L-glutamate 5-phosphate. ATP + N-Acetyl-L-glutamate <=> ADP + N-Acetyl-L-glutamate 5-phosphate (R02649, EC 2.7.2.8). Catalysed by acetylglutamate kinase: argB (FZP68_07880).
3) N-Acetyl-L-glutamate 5-phosphate => N-Acetyl-L-glutamate 5-semialdehyde. N-Acetyl-L-glutamate 5-semialdehyde + Orthophosphate + NADP+ <=> N-Acetyl-L-glutamate 5-phosphate + NADPH + H+ (R03443, EC 1.2.1.38). Catalysed by N-acetyl-gamma-glutamyl-phosphate reductase: FZP68_00400.
4) N-Acetyl-L-glutamate 5-semialdehyde => N-Acetylornithine. N-Acetylornithine + 2-Oxoglutarate <=> N-Acetyl-L-glutamate 5-semialdehyde + L-Glutamate (R02283, EC 2.6.1.11). Catalysed by acetylornithine/N-succinyldiaminopimelate aminotransferase: FZP68_02335.
5) N-Acetylornithine => L-Ornithine. N-Acetylornithine + L-Glutamate <=> L-Ornithine + N-Acetyl-L-glutamate (R02282, EC 2.3.1.35). Catalysed by glutamate N-acetyltransferase / amino-acid N-acetyltransferase: argJ.

Pentose phosphate pathway, archaea, fructose-6P => ribose-5P (module M00580, complete in this genome)
1) D-Fructose 6-phosphate <=> D-arabino-Hex-3-ulose 6-phosphate. D-arabino-Hex-3-ulose 6-phosphate <=> D-Fructose 6-phosphate (R05339, EC 5.3.1.27). Catalysed by 6-phospho-3-hexuloisomerase: hxlB (FZP68_05365), hxlB (FZP68_08190).
2) D-arabino-Hex-3-ulose 6-phosphate <=> D-Ribulose 5-phosphate. D-Ribulose 5-phosphate + Formaldehyde <=> D-arabino-Hex-3-ulose 6-phosphate (R05338, EC 4.1.2.43). Catalysed by bifunctional enzyme Fae/Hps: FZP68_01675.
3) D-Ribulose 5-phosphate <=> D-Ribose 5-phosphate. D-Ribose 5-phosphate <=> D-Ribulose 5-phosphate (R01056, EC 5.3.1.6). Catalysed by ribose 5-phosphate isomerase A: rpiA (FZP68_05100).

Arginine biosynthesis, ornithine => arginine (module M00844, complete in this genome)
1) Carbamoyl phosphate + L-Ornithine => L-Citrulline. Carbamoyl phosphate + L-Ornithine <=> Orthophosphate + L-Citrulline (R01398, EC 2.1.3.3). Catalysed by ornithine carbamoyltransferase: argF (FZP68_01795).
2) L-Citrulline + L-Aspartate => N-(L-Arginino)succinate. ATP + L-Citrulline + L-Aspartate <=> AMP + Diphosphate + N-(L-Arginino)succinate (R01954, EC 6.3.4.5). Catalysed by argininosuccinate synthase: FZP68_02725.
3) N-(L-Arginino)succinate => L-Arginine + Fumarate. N-(L-Arginino)succinate <=> Fumarate + L-Arginine (R01086, EC 4.3.2.1). Catalysed by argininosuccinate lyase: argH (FZP68_08290).

Histidine biosynthesis, PRPP => histidine (module M00026, partly present)
1) 5-Phospho-alpha-D-ribose 1-diphosphate => 1-(5-Phospho-D-ribosyl)-ATP. 1-(5-Phospho-D-ribosyl)-ATP + Diphosphate <=> ATP + 5-Phospho-alpha-D-ribose 1-diphosphate (R01071, EC 2.4.2.17). Catalysed by ATP phosphoribosyltransferase: FZP68_01525.
2) 1-(5-Phospho-D-ribosyl)-ATP => Phosphoribosyl-AMP. 1-(5-Phospho-D-ribosyl)-ATP + H2O <=> Phosphoribosyl-AMP + Diphosphate (R04035, EC 3.6.1.31). Catalysed by phosphoribosyl-ATP pyrophosphohydrolase: FZP68_02590.
3) Phosphoribosyl-AMP => 5-(5-Phospho-D-ribosylaminoformimino)-1-(5-phosphoribosyl)-imidazole-4-carboxamide. Phosphoribosyl-AMP + H2O <=> 5-(5-Phospho-D-ribosylaminoformimino)-1-(5-phosphoribosyl)-imidazole-4-carboxamide (R04037, EC 3.5.4.19). Catalysed by phosphoribosyl-AMP cyclohydrolase: hisI (FZP68_08170).
4) 5-(5-Phospho-D-ribosylaminoformimino)-1-(5-phosphoribosyl)-imidazole-4-carboxamide <=> N-(5'-Phospho-D-1'-ribulosylformimino)-5-amino-1-(5''-phospho-D-ribosyl)-4-imidazolecarboxamide (R04640, EC 5.3.1.16). Catalysed by phosphoribosylformimino-5-aminoimidazole carboxamide ribotide isomerase: FZP68_00415, FZP68_01275.
5) N-(5'-Phospho-D-1'-ribulosylformimino)-5-amino-1-(5''-phospho-D-ribosyl)-4-imidazolecarboxamide => D-erythro-1-(Imidazol-4-yl)glycerol 3-phosphate. N-(5'-Phospho-D-1'-ribulosylformimino)-5-amino-1-(5''-phospho-D-ribosyl)-4-imidazolecarboxamide + L-Glutamine <=> D-erythro-1-(Imidazol-4-yl)glycerol 3-phosphate + 1-(5'-Phosphoribosyl)-5-amino-4-imidazolecarboxamide + L-Glutamate (R04558, EC 4.3.2.10). Catalysed by imidazole glycerol-phosphate synthase subunit HisH: hisH (FZP68_01445).
6) D-erythro-1-(Imidazol-4-yl)glycerol 3-phosphate => 3-(Imidazol-4-yl)-2-oxopropyl phosphate. D-erythro-1-(Imidazol-4-yl)glycerol 3-phosphate <=> 3-(Imidazol-4-yl)-2-oxopropyl phosphate + H2O (R03457, EC 4.2.1.19). Catalysed by imidazoleglycerol-phosphate dehydratase: hisB (FZP68_01700).
7) 3-(Imidazol-4-yl)-2-oxopropyl phosphate => L-Histidinol phosphate. L-Histidinol phosphate + 2-Oxoglutarate <=> 3-(Imidazol-4-yl)-2-oxopropyl phosphate + L-Glutamate (R03243, EC 2.6.1.9). Catalysed by histidinol-phosphate aminotransferase: FZP68_05575.
8) L-Histidinol phosphate => L-Histidinol. Reaction R03013.
9) L-Histidinol => L-Histidinal. L-Histidinol + NAD+ <=> L-Histidinal + NADH + H+ (R03012, EC 1.1.1.23). Catalysed by histidinol dehydrogenase: hisD (FZP68_08065).
10) L-Histidinal => L-Histidine. L-Histidinal + H2O + NAD+ <=> L-Histidine + NADH + H+ (R01163, EC 1.1.1.23). Catalysed by histidinol dehydrogenase: hisD.

Tryptophan biosynthesis, chorismate => tryptophan (module M00023, partly present)
1) Chorismate => Anthranilate. Chorismate + Ammonia <=> Anthranilate + Pyruvate + H2O (R00985, EC 4.1.3.27). Catalysed by anthranilate synthase component I: trpE (FZP68_05870). Alternatively: Chorismate + L-Glutamine <=> Anthranilate + Pyruvate + L-Glutamate (R00986, EC 4.1.3.27). Catalysed by anthranilate synthase component I: trpE.
2) Anthranilate => N-(5-Phospho-D-ribosyl)anthranilate. N-(5-Phospho-D-ribosyl)anthranilate + Diphosphate <=> Anthranilate + 5-Phospho-alpha-D-ribose 1-diphosphate (R01073, EC 2.4.2.18). Catalysed by anthranilate phosphoribosyltransferase: trpD (FZP68_05900).
3) N-(5-Phospho-D-ribosyl)anthranilate <=> 1-(2-Carboxyphenylamino)-1-deoxy-D-ribulose 5-phosphate (R03509, EC 5.3.1.24). Catalysed by phosphoribosylanthranilate isomerase: FZP68_05885.
4) 1-(2-Carboxyphenylamino)-1-deoxy-D-ribulose 5-phosphate => Indoleglycerol phosphate. 1-(2-Carboxyphenylamino)-1-deoxy-D-ribulose 5-phosphate <=> Indoleglycerol phosphate + CO2 + H2O (R03508, EC 4.1.1.48). Catalysed by indole-3-glycerol phosphate synthase: FZP68_05880.
5) Indoleglycerol phosphate => L-Tryptophan. L-Serine + Indoleglycerol phosphate <=> L-Tryptophan + D-Glyceraldehyde 3-phosphate + H2O (R02722, EC 4.2.1.20). Catalysed by tryptophan synthase alpha chain: trpA (FZP68_05895); tryptophan synthase beta chain: trpB (FZP68_05890).

Glycolysis, core module involving three-carbon compounds (module M00002, partly present)
1) Glycerone phosphate <=> D-Glyceraldehyde 3-phosphate. D-Glyceraldehyde 3-phosphate <=> Glycerone phosphate (R01015, EC 5.3.1.1). Catalysed by triosephosphate isomerase (TIM): tpiA (FZP68_03815).
2) D-Glyceraldehyde 3-phosphate <=> 3-Phospho-D-glyceroyl phosphate. D-Glyceraldehyde 3-phosphate + Orthophosphate + NAD+ <=> 3-Phospho-D-glyceroyl phosphate + NADH + H+ (R01061, EC 1.2.1.59). Catalysed by glyceraldehyde-3-phosphate dehydrogenase (NAD(P)+) (phosphorylating): FZP68_03995. Alternatively: D-Glyceraldehyde 3-phosphate + Orthophosphate + NADP+ <=> 3-Phospho-D-glyceroyl phosphate + NADPH + H+ (R01063, EC 1.2.1.59). Catalysed by glyceraldehyde-3-phosphate dehydrogenase (NAD(P)+) (phosphorylating): FZP68_03995.
3) 3-Phospho-D-glyceroyl phosphate <=> 3-Phospho-D-glycerate. ATP + 3-Phospho-D-glycerate <=> ADP + 3-Phospho-D-glyceroyl phosphate (R01512, EC 2.7.2.3). Catalysed by phosphoglycerate kinase: pgk (FZP68_03810).
4) 3-Phospho-D-glycerate <=> 2-Phospho-D-glycerate. 2-Phospho-D-glycerate <=> 3-Phospho-D-glycerate (R01518, EC 5.4.2.12). Catalysed by 2,3-bisphosphoglycerate-independent phosphoglycerate mutase: FZP68_05595, FZP68_08880.
5) 2-Phospho-D-glycerate <=> Phosphoenolpyruvate. 2-Phospho-D-glycerate <=> Phosphoenolpyruvate + H2O (R00658, EC 4.2.1.11). Catalysed by enolase 1/2/3: eno (FZP68_07375).
6) Phosphoenolpyruvate => Pyruvate. Reaction R00200.

Methionine biosynthesis, aspartate => homoserine => methionine (module M00017, partly present)
1) L-Aspartate => 4-Phospho-L-aspartate. Reaction R00480 (FZP68_00615), as in step 1 of module M00527.
2) 4-Phospho-L-aspartate => L-Aspartate 4-semialdehyde. Reaction R02291 (asd), as in step 2 of module M00527.
3) L-Aspartate 4-semialdehyde => L-Homoserine. L-Homoserine + NAD+ <=> L-Aspartate 4-semialdehyde + NADH + H+ (R01773, EC 1.1.1.3). Catalysed by homoserine dehydrogenase: FZP68_02835, FZP68_08875. Alternatively: L-Homoserine + NADP+ <=> L-Aspartate 4-semialdehyde + NADPH + H+ (R01775, EC 1.1.1.3). Catalysed by homoserine dehydrogenase: FZP68_02835, FZP68_08875.
4) L-Homoserine => O-Succinyl-L-homoserine. Succinyl-CoA + L-Homoserine <=> CoA + O-Succinyl-L-homoserine (R01777, EC 2.3.1.46). Catalysed by homoserine O-acetyltransferase/O-succinyltransferase: FZP68_06665.
5) O-Succinyl-L-homoserine => L-Cystathionine. Reaction R03260.
6) From the product of step 3: L-Homoserine => O-Phospho-L-homoserine. Reaction R01771.
7) O-Phospho-L-homoserine => L-Cystathionine. Reaction R13363.
8) L-Cystathionine => L-Homocysteine. Reaction R01286.
9) L-Homocysteine => L-Methionine. 5-Methyltetrahydropteroyltri-L-glutamate + L-Homocysteine <=> Tetrahydropteroyltri-L-glutamate + L-Methionine (R04405, EC 2.1.1.14). Catalysed by 5-methyltetrahydropteroyltriglutamate--homocysteine methyltransferase: FZP68_00750.

Shikimate pathway, phosphoenolpyruvate + erythrose-4P => chorismate (module M00022, partly present)
1) Phosphoenolpyruvate + D-Erythrose 4-phosphate => 2-Dehydro-3-deoxy-D-arabino-heptonate 7-phosphate. Reaction R01826.
2) 2-Dehydro-3-deoxy-D-arabino-heptonate 7-phosphate => 3-Dehydroquinate. Reaction R03083.
3) 3-Dehydroquinate => 3-Dehydroshikimate. 3-Dehydroquinate <=> 3-Dehydroshikimate + H2O (R03084, EC 4.2.1.10). Catalysed by 3-dehydroquinate dehydratase I: aroD (FZP68_04925).
4) 3-Dehydroshikimate => Shikimate. Shikimate + NADP+ <=> 3-Dehydroshikimate + NADPH + H+ (R02413, EC 1.1.1.25). Catalysed by shikimate dehydrogenase: FZP68_08155.
5) Shikimate => Shikimate 3-phosphate. ATP + Shikimate <=> ADP + Shikimate 3-phosphate (R02412, EC 2.7.1.71). Catalysed by shikimate kinase: FZP68_00600.
6) Shikimate 3-phosphate => 5-O-(1-Carboxyvinyl)-3-phosphoshikimate. Phosphoenolpyruvate + Shikimate 3-phosphate <=> Orthophosphate + 5-O-(1-Carboxyvinyl)-3-phosphoshikimate (R03460, EC 2.5.1.19). Catalysed by 3-phosphoshikimate 1-carboxyvinyltransferase: aroA (FZP68_00795).
7) 5-O-(1-Carboxyvinyl)-3-phosphoshikimate => Chorismate. 5-O-(1-Carboxyvinyl)-3-phosphoshikimate <=> Chorismate + Orthophosphate (R01714, EC 4.2.3.5). Catalysed by chorismate synthase: aroC (FZP68_00880).

Isoleucine biosynthesis, pyruvate => 2-oxobutanoate (module M00535, partly present)
1) Pyruvate => (R)-2-Methylmalate. Acetyl-CoA + Pyruvate + H2O <=> (R)-2-Methylmalate + CoA (R07399, EC 2.3.3.21). Catalysed by (R)-citramalate synthase: FZP68_01000.
2) (R)-2-Methylmalate => 2-Methylmaleate. (R)-2-Methylmalate <=> 2-Methylmaleate + H2O (R03896, EC 4.2.1.35). Catalysed by 3-isopropylmalate/(R)-2-methylmalate dehydratase large subunit: FZP68_02080.
3) 2-Methylmaleate => D-erythro-3-Methylmalate. 2-Methylmaleate + H2O <=> D-erythro-3-Methylmalate (R03898, EC 4.2.1.35). Catalysed by 3-isopropylmalate/(R)-2-methylmalate dehydratase large subunit: FZP68_02080.
4) D-erythro-3-Methylmalate => 2-Oxobutanoate. 2-Oxobutanoate + CO2 + NADH + H+ <=> D-erythro-3-Methylmalate + NAD+ (R00994, EC 1.1.1.85). Catalysed by 3-isopropylmalate dehydrogenase: FZP68_02070.

Phenylalanine biosynthesis, chorismate => phenylpyruvate => phenylalanine (module M00024, partly present)
1) Chorismate <=> Prephenate (R01715, EC 5.4.99.5). Catalysed by chorismate mutase: FZP68_00605.
2) Prephenate => Phenylpyruvate. Prephenate <=> Phenylpyruvate + H2O + CO2 (R01373, EC 4.2.1.51). Catalysed by prephenate dehydratase: pheA (FZP68_02905).
3) Phenylpyruvate => L-Phenylalanine. L-Phenylalanine + 2-Oxoglutarate <=> Phenylpyruvate + L-Glutamate (R00694, EC 2.6.1.1, 2.6.1.9). Catalysed by aspartate aminotransferase: FZP68_06055; histidinol-phosphate aminotransferase: FZP68_05575.

Tyrosine biosynthesis, chorismate => HPP => tyrosine (module M00025, partly present)
1) Chorismate => Prephenate. Reaction R01715 (FZP68_00605), as in step 1 of module M00024.
2) Prephenate => 3-(4-Hydroxyphenyl)pyruvate. Prephenate + NAD+ <=> 3-(4-Hydroxyphenyl)pyruvate + CO2 + NADH + H+ (R01728, EC 1.3.1.12). Catalysed by prephenate dehydrogenase: FZP68_05820.
3) 3-(4-Hydroxyphenyl)pyruvate => L-Tyrosine. L-Tyrosine + 2-Oxoglutarate <=> 3-(4-Hydroxyphenyl)pyruvate + L-Glutamate (R00734, EC 2.6.1.1, 2.6.1.9). Catalysed by aspartate aminotransferase: FZP68_06055; histidinol-phosphate aminotransferase: FZP68_05575.

Serine biosynthesis, glycerate-3P => serine (module M00020, partly present)
1) 3-Phospho-D-glycerate <=> 3-Phosphonooxypyruvate. 3-Phospho-D-glycerate + NAD+ <=> 3-Phosphonooxypyruvate + NADH + H+ (R01513, EC 1.1.1.95). Catalysed by D-3-phosphoglycerate dehydrogenase / 2-oxoglutarate reductase: FZP68_04175.
2) 3-Phosphonooxypyruvate <=> O-Phospho-L-serine. Reaction R04173.
3) O-Phospho-L-serine => L-Serine. O-Phospho-L-serine + H2O <=> L-Serine + Orthophosphate (R00582, EC 3.1.3.3). Catalysed by phosphoserine phosphatase: serB (FZP68_05760).

Further reactions
N-Succinyl-2-L-amino-6-oxoheptanedioate => N-Succinyl-LL-2,6-diaminoheptanedioate. N-Succinyl-LL-2,6-diaminoheptanedioate + 2-Oxoglutarate <=> N-Succinyl-2-L-amino-6-oxoheptanedioate + L-Glutamate (R04475, EC 2.6.1.17). Catalysed by acetylornithine/N-succinyldiaminopimelate aminotransferase: FZP68_02335.
L-Methionine => S-Adenosyl-L-methionine. Orthophosphate + Diphosphate + S-Adenosyl-L-methionine <=> ATP + L-Methionine + H2O (R00177, EC 2.5.1.6). Catalysed by S-adenosylmethionine synthetase: FZP68_02125.
2-Oxoglutarate + Acetyl-CoA => (R)-2-Hydroxybutane-1,2,4-tricarboxylate. Acetyl-CoA + H2O + 2-Oxoglutarate <=> (R)-2-Hydroxybutane-1,2,4-tricarboxylate + CoA (R00271, EC 2.3.3.14). Catalysed by methanogen homocitrate synthase: FZP68_05780.
(R)-2-Hydroxybutane-1,2,4-tricarboxylate => (Z)-But-1-ene-1,2,4-tricarboxylate. (R)-2-Hydroxybutane-1,2,4-tricarboxylate <=> (Z)-But-1-ene-1,2,4-tricarboxylate + H2O (R03444, EC 4.2.1.114). Catalysed by methanogen homoaconitase large subunit: FZP68_05785; methanogen homoaconitase small subunit: FZP68_00480.
(Z)-But-1-ene-1,2,4-tricarboxylate => Homoisocitrate. Homoisocitrate <=> (Z)-But-1-ene-1,2,4-tricarboxylate + H2O (R04371, EC 4.2.1.114). Catalysed by methanogen homoaconitase large subunit: FZP68_05785; methanogen homoaconitase small subunit: FZP68_00480.
(R)-2-Hydroxybutane-1,2,4-tricarboxylate <=> Homoisocitrate (R09720, EC 4.2.1.114). Catalysed by methanogen homoaconitase large subunit: FZP68_05785; methanogen homoaconitase small subunit: FZP68_00480.
O-Phospho-L-homoserine => L-Threonine. O-Phospho-L-homoserine + H2O <=> L-Threonine + Orthophosphate (R01466, EC 4.2.3.1). Catalysed by threonine synthase: FZP68_08210.
D-Fructose 1,6-bisphosphate <=> D-Glyceraldehyde 3-phosphate. D-Fructose 1,6-bisphosphate <=> Glycerone phosphate + D-Glyceraldehyde 3-phosphate (R01068, EC 4.1.2.13). Catalysed by fructose 1,6-bisphosphate aldolase/phosphatase: FZP68_06020; fructose-bisphosphate aldolase / 2-amino-3,7-dideoxy-D-threo-hept-6-ulosonate synthase: FZP68_04960.
L-Arogenate => L-Phenylalanine. L-Arogenate <=> L-Phenylalanine + H2O + CO2 (R00691, EC 4.2.1.51). Catalysed by prephenate dehydratase: pheA.
D-Ribose 5-phosphate => 5-Phospho-alpha-D-ribose 1-diphosphate. ATP + D-Ribose 5-phosphate <=> AMP + 5-Phospho-alpha-D-ribose 1-diphosphate (R01049, EC 2.7.6.1). Catalysed by ribose-phosphate pyrophosphokinase: FZP68_00705.
Pyruvate => Oxaloacetate. ATP + Pyruvate + HCO3- <=> ADP + Orthophosphate + Oxaloacetate (R00344, EC 6.4.1.1). Catalysed by pyruvate carboxylase subunit A: FZP68_07150; pyruvate carboxylase subunit B: oadA (FZP68_03510).
alpha-Isopropylmalate => (2R,3S)-3-Isopropylmalate. (2R,3S)-3-Isopropylmalate <=> alpha-Isopropylmalate (R10170, EC 4.2.1.33). Catalysed by 3-isopropylmalate/(R)-2-methylmalate dehydratase large subunit: FZP68_02080.
(2R,3S)-3-Isopropylmalate => 4-Methyl-2-oxopentanoate. (2R,3S)-3-Isopropylmalate + NAD+ <=> 4-Methyl-2-oxopentanoate + CO2 + NADH + H+ (R10052, EC 1.1.1.85). Catalysed by 3-isopropylmalate dehydrogenase: FZP68_02070.
L-Aspartate <=> Oxaloacetate. L-Aspartate + 2-Oxoglutarate <=> Oxaloacetate + L-Glutamate (R00355, EC 2.6.1.1). Catalysed by aspartate aminotransferase: FZP68_06055.
L-Aspartate => L-Asparagine. ATP + L-Aspartate + L-Glutamine + H2O <=> AMP + Diphosphate + L-Asparagine + L-Glutamate (R00578, EC 6.3.5.4). Catalysed by asparagine synthase (glutamine-hydrolysing): FZP68_08860.
L-Glutamate => L-Glutamine. ATP + L-Glutamate + Ammonia <=> ADP + Orthophosphate + L-Glutamine (R00253, EC 6.3.1.2). Catalysed by glutamine synthetase: glnA (FZP68_05490).
Glycine <=> L-Serine. 5,10-Methylenetetrahydrofolate + Glycine + H2O <=> Tetrahydrofolate + L-Serine (R00945, EC 2.1.2.1). Catalysed by glycine hydroxymethyltransferase: FZP68_02105.
L-Histidinol => L-Histidine. L-Histidinol + 2 NAD+ + H2O <=> L-Histidine + 2 NADH + 2 H+ (R01158, EC 1.1.1.23). Catalysed by histidinol dehydrogenase: hisD.
L-Leucine <=> 4-Methyl-2-oxopentanoate. L-Leucine + 2-Oxoglutarate <=> 4-Methyl-2-oxopentanoate + L-Glutamate (R01090, EC 2.6.1.42). Catalysed by branched-chain amino acid aminotransferase: ilvE.

Modules complete in this genome
Lysine biosynthesis, DAP aminotransferase pathway, aspartate => lysine (M00527)
Valine/isoleucine biosynthesis, pyruvate => valine / 2-oxobutanoate => isoleucine (M00019)
Ornithine biosynthesis, glutamate => ornithine (M00028)
PRPP biosynthesis, ribose-5P => PRPP (M00005)
Pentose phosphate pathway, archaea, fructose-6P => ribose-5P (M00580)
Arginine biosynthesis, ornithine => arginine (M00844)
